Pyrimidine metabolism - Chlamydia trachomatis L2b/Ams1
KEGG pathway ctrm00240
Organism: Chlamydia trachomatis L2b/Ams1 (Prokaryotes > Bacteria > Chlamydiota > Chlamydia)
Genes are placed on KEGG's reference pathway by orthology. The organism may not use every step.
Class: Metabolism > Nucleotide metabolism

[Pyrimidine ribonucleotide biosynthesis, UMP => UDP/UTP,CDP/CTP (module M00052, complete in this genome)]
1) UMP <=> UDP. ATP + UMP <=> ADP + UDP (R00158, EC 2.7.4.22). Catalysed by uridylate kinase: L2BAMS1_00715.
2) UDP <=> UTP. ATP + UDP <=> ADP + UTP (R00156, EC 2.7.4.6). Catalysed by nucleoside-diphosphate kinase: L2BAMS1_00525.
3) UTP => CTP. ATP + UTP + Ammonia <=> ADP + Orthophosphate + CTP (R00571, EC 6.3.4.2). Catalysed by CTP synthase: L2BAMS1_00184. Alternatively: ATP + UTP + L-Glutamine + H2O <=> ADP + Orthophosphate + CTP + L-Glutamate (R00573, EC 6.3.4.2). Catalysed by CTP synthase: L2BAMS1_00184.
4) CTP <=> CDP. ATP + CDP <=> ADP + CTP (R00570, EC 2.7.4.6). Catalysed by nucleoside-diphosphate kinase: L2BAMS1_00525.

[Deoxyribonucleotide biosynthesis, ADP/GDP/CDP/UDP => dATP/dGTP/dCTP/dUTP (module M00053, complete in this genome)]
1) ADP => dADP. dADP + Thioredoxin disulfide + H2O <=> Thioredoxin + ADP (R02017, EC 1.17.4.1). Catalysed by ribonucleoside-diphosphate reductase alpha chain: L2BAMS1_00880; ribonucleoside-diphosphate reductase beta chain: L2BAMS1_00881.
2) dADP => dATP. ATP + dADP <=> ADP + dATP (R01137, EC 2.7.4.6). Catalysed by nucleoside-diphosphate kinase: L2BAMS1_00525.
3) New starting compound: GDP => dGDP. dGDP + Thioredoxin disulfide + H2O <=> GDP + Thioredoxin (R02019, EC 1.17.4.1). Catalysed by ribonucleoside-diphosphate reductase alpha chain: L2BAMS1_00880; ribonucleoside-diphosphate reductase beta chain: L2BAMS1_00881.
4) dGDP => dGTP. ATP + dGDP <=> ADP + dGTP (R01857, EC 2.7.4.6). Catalysed by nucleoside-diphosphate kinase: L2BAMS1_00525.
5) New starting compound: CDP => dCDP. dCDP + Thioredoxin disulfide + H2O <=> Thioredoxin + CDP (R02024, EC 1.17.4.1). Catalysed by ribonucleoside-diphosphate reductase alpha chain: L2BAMS1_00880; ribonucleoside-diphosphate reductase beta chain: L2BAMS1_00881.
6) dCDP <=> dCTP. ATP + dCDP <=> ADP + dCTP (R02326, EC 2.7.4.6). Catalysed by nucleoside-diphosphate kinase: L2BAMS1_00525.
7) New starting compound: UDP => dUDP. dUDP + Thioredoxin disulfide + H2O <=> Thioredoxin + UDP (R02018, EC 1.17.4.1). Catalysed by ribonucleoside-diphosphate reductase alpha chain: L2BAMS1_00880; ribonucleoside-diphosphate reductase beta chain: L2BAMS1_00881.
8) dUDP <=> dUTP. ATP + dUDP <=> ADP + dUTP (R02331, EC 2.7.4.6). Catalysed by nucleoside-diphosphate kinase: L2BAMS1_00525.

[Pyrimidine deoxyribonucleotide biosynthesis, UDP => dTTP (module M00938, partly present)]
1) UDP => dUDP. Reaction R02018 (L2BAMS1_00880, L2BAMS1_00881), as in step 7 of module M00053.
2) dUDP <=> dUTP. Reaction R02331 (L2BAMS1_00525), as in step 8 of module M00053.
3) dUTP => dUMP. dUTP + H2O <=> dUMP + Diphosphate (R02100, EC 3.6.1.23). Catalysed by dUTP diphosphatase: L2BAMS1_00297.
4) dUMP => dTMP. Reaction R02101 or R06613. No gene is listed for this step.
5) dTMP => dTDP. ATP + dTMP <=> ADP + dTDP (R02094, EC 2.7.4.9). Catalysed by dTMP kinase: L2BAMS1_00189.
6) dTDP <=> dTTP. ATP + dTDP <=> ADP + dTTP (R02093, EC 2.7.4.6). Catalysed by nucleoside-diphosphate kinase: L2BAMS1_00525.

[Further reactions]
* UMP => Uridine. UMP + H2O <=> Uridine + Orthophosphate (R00963, EC 3.1.3.5). Catalysed by 5'/3'-nucleotidase: L2BAMS1_00221.
* dUMP => dUDP. ATP + dUMP <=> ADP + dUDP (R02098, EC 2.7.4.9). Catalysed by dTMP kinase: L2BAMS1_00189.
* dUMP => Deoxyuridine. dUMP + H2O <=> Deoxyuridine + Orthophosphate (R02102, EC 3.1.3.5). Catalysed by 5'/3'-nucleotidase: L2BAMS1_00221.
* dTMP => Thymidine. dTMP + H2O <=> Thymidine + Orthophosphate (R01569, EC 3.1.3.5). Catalysed by 5'/3'-nucleotidase: L2BAMS1_00221.
* dTTP => dTMP. dTTP + H2O <=> dTMP + Diphosphate (R11323, EC 3.6.1.-). Catalysed by nucleoside triphosphate pyrophosphatase: L2BAMS1_00360.
* UTP => UMP. UTP + H2O <=> UMP + Diphosphate (R00662, EC 3.6.1.-). Catalysed by nucleoside triphosphate pyrophosphatase: L2BAMS1_00360.
* CTP => CMP. CTP + H2O <=> CMP + Diphosphate (R00515, EC 3.6.1.-). Catalysed by nucleoside triphosphate pyrophosphatase: L2BAMS1_00360.
* CMP => Cytidine. CMP + H2O <=> Cytidine + Orthophosphate (R00511, EC 3.1.3.5). Catalysed by 5'/3'-nucleotidase: L2BAMS1_00221.
* CMP <=> CDP. ATP + CMP <=> ADP + CDP (R00512, EC 2.7.4.25). Catalysed by CMP/dCMP kinase: L2BAMS1_00471.
* dCMP => Deoxycytidine. dCMP + H2O <=> Deoxycytidine + Orthophosphate (R01664, EC 3.1.3.5). Catalysed by 5'/3'-nucleotidase: L2BAMS1_00221.
* dCMP <=> dCDP. ATP + dCMP <=> ADP + dCDP (R01665, EC 2.7.4.25). Catalysed by CMP/dCMP kinase: L2BAMS1_00471.
* 2'-Deoxy-5-hydroxymethylcytidine-5'-diphosphate => 2'-Deoxy-5-hydroxymethylcytidine-5'-triphosphate. 2'-Deoxy-5-hydroxymethylcytidine-5'-diphosphate + ATP <=> 2'-Deoxy-5-hydroxymethylcytidine-5'-triphosphate + ADP (R00139, EC 2.7.4.6). Catalysed by nucleoside-diphosphate kinase: L2BAMS1_00525.
* dCTP => dUTP. dCTP + H2O <=> dUTP + Ammonia (R02325, EC 3.5.4.13). Catalysed by dCTP deaminase: L2BAMS1_00041.
* 3'-UMP => Uridine. 3'-UMP + H2O <=> Uridine + Orthophosphate (R01877, EC 3.1.3.6). Catalysed by 5'/3'-nucleotidase: L2BAMS1_00221.
* 3'-CMP => Cytidine. 3'-CMP + H2O <=> Cytidine + Orthophosphate (R02370, EC 3.1.3.6). Catalysed by 5'/3'-nucleotidase: L2BAMS1_00221.

[Modules complete in this genome]
* Pyrimidine ribonucleotide biosynthesis, UMP => UDP/UTP,CDP/CTP (M00052)
* Deoxyribonucleotide biosynthesis, ADP/GDP/CDP/UDP => dATP/dGTP/dCTP/dUTP (M00053)
